O-glycan degradation in Salmonella enterica subsp enterica serovar Gallinarum str 9184
Subsystem of AGORA2 Salmonella enterica subsp enterica serovar Gallinarum str 9184, a genome-scale metabolic model of Salmonella enterica subsp enterica serovar Gallinarum str 9184, version 2.01. It holds 5 reactions and 4 genes.

1. GD1b synthase
   CMP-N-acetyl-beta-neuraminate(2-) + ganglioside GM1 <-> CMP + GD1b + proton  (cytosol)
   Genes: WP_000348077.1 or SEEG9184_RS18665

2. GD2 synthase
   N-Acetyl-D-galactosaminyl-1,4-beta-N-acetylneuraminyl-2,3-alpha-D- galactosyl-1,4-beta-D-glucosylceramide + CMP-N-acetyl-beta-neuraminate(2-) <-> CMP + GD2 + proton  (cytosol)
   Genes: WP_000348077.1 or SEEG9184_RS18665

3. GQ1 synthase
   CMP-N-acetyl-beta-neuraminate(2-) + GT1a <-> CMP + GQ1 + proton  (cytosol)
   Genes: WP_000348077.1 or SEEG9184_RS18665

4. GT1b synthase
   CMP-N-acetyl-beta-neuraminate(2-) + N-acetylneuraminosyl-D-galactosyl-N-acetyl-D-galactosaminyl-(N-acetylneuraminosyl)-D-galactosyl-D-glucosylceramide dianion <-> CMP + GT1b + proton  (cytosol)
   Genes: SEEG9184_RS18665 or WP_000348077.1

5. Sialidase, Cytosol (Neu2)
   GT1b + Water -> N-acetylneuraminate + GD1b  (cytosol)
   Genes: SEEG9184_RS00305 or WP_000871549.1
   MetaNetX MNXR85310

Genes: WP_000348077.1, SEEG9184_RS18665, SEEG9184_RS00305, WP_000871549.1